# Riboflavin metabolism - Candidatus Saccharibacteria bacterium GW2011_GWC2_44_17
KEGG pathway sbag00740
Organism: Candidatus Saccharibacteria bacterium GW2011_GWC2_44_17 (Prokaryotes > Bacteria > Bacteria incertae sedis > unclassified Saccharibacteria)
Derived from the reference map by orthology, which does not show that the pathway is active here.
Only part of this genome's gene assignments is listed here.
Class: Metabolism > Metabolism of cofactors and vitamins

Reactions:
- Dimethylallyl diphosphate => Dimethylallyl phosphate. Dimethylallyl diphosphate + H2O <=> Dimethylallyl phosphate + Orthophosphate (R12896, EC 3.6.1.-). Catalysed by ADP-ribose diphosphatase: UW38_C0001G0275.
